model_Cparapsilosis_Clean (Jeong-Ih-Shin/polymicrobial-otitis-gem): Glycine, serine and threonine metabolism
Organism: an organism or community that the file does not name
37 reactions and 36 genes.

- C00065_L-Serine -> C00014_Ammonia + C00022_Pyruvate in the peroxisome. L-Serine => Pyruvate + Ammonia (EC 4.3.1.19, 4.3.1.17), encoded by CPAR2_213940 or CPAR2_400460 or CPAR2_213940 or CPAR2_104810 or CPAR2_304120. KEGG R00220.
- C00263_L-Homoserine + C00003_NAD+ <-> C00441_L-Aspartate 4-semialdehyde + C00004_NADH + C00080_H+ in the cytoplasmic. L-Homoserine + NAD+ <=> L-Aspartate 4-semialdehyde + NADH + H+ (EC 1.1.1.3), encoded by CPAR2_106630. KEGG R01773.
- C00003_NAD+ + C00197_3-Phospho-D-glycerate <-> C03232_3-Phosphonooxypyruvate + C00004_NADH + C00080_H+ in the cytoplasmic. 3-Phospho-D-glycerate + NAD+ <=> 3-Phosphonooxypyruvate + NADH + H+ (EC 1.1.1.95), encoded by CPAR2_805110. KEGG R01513.
- C00003_NAD+ + C00188_L-Threonine <-> C00004_NADH + C03508_L-2-Amino-3-oxobutanoic acid + C00080_H+ in the cytoplasmic. L-Threonine + NAD+ <=> L-2-Amino-3-oxobutanoic acid + NADH + H+ (EC 1.14.14.145), no gene assigned. KEGG R01465.
- C00003_NAD+ + C00258_D-Glycerate <-> C00004_NADH + C00168_Hydroxypyruvate + C00080_H+ in the cytoplasmic. D-Glycerate + NAD+ <=> Hydroxypyruvate + NADH + H+ (EC 1.1.1.81, 1.1.1.29, 1.1.1.26), encoded by CPAR2_407610 or CPAR2_207700. KEGG R01388.
- C00114_Choline + C00003_NAD+ <-> C00004_NADH + C00576_Betaine aldehyde + C00080_H+ in the cytoplasmic. Choline + NAD+ <=> Betaine aldehyde + NADH + H+ (EC 1.1.1.1), encoded by CPAR2_501780 or CPAR2_601950 or CPAR2_804750 or CPAR2_502580. KEGG R08557.
- C00114_Choline + C00007_Oxygen + 2 C00138_Reduced ferredoxin + 2 C00080_H+ <-> C00576_Betaine aldehyde + 2 C00001 + 2 C00139_Oxidized ferredoxin in the cytoplasmic. Choline + Oxygen + 2 Reduced ferredoxin + 2 H+ <=> Betaine aldehyde + 2 H2O + 2 Oxidized ferredoxin (EC 1.14.15.7), encoded by CPAR2_402730. KEGG R07409.
- C01102_O-Phospho-L-homoserine + C00001 -> C00188_L-Threonine + C00009_Orthophosphate in the cytoplasmic. O-Phospho-L-homoserine + H2O => L-Threonine + Orthophosphate (EC 4.2.3.1), encoded by CPAR2_304350. KEGG R01466.
- C00188_L-Threonine <-> C00037_Glycine + C00084_Acetaldehyde in the cytoplasmic. L-Threonine <=> Glycine + Acetaldehyde (EC 4.1.2.48, 4.1.2.5), encoded by CPAR2_804200 or CPAR2_203970. KEGG R00751.
- C00037_Glycine + C00026_2-Oxoglutarate <-> C00048_Glyoxylate + C00025_L-Glutamate in the cytoplasmic. Glycine + 2-Oxoglutarate <=> Glyoxylate + L-Glutamate (EC 2.6.1.44, 2.6.1.4), encoded by CPAR2_600400. KEGG R00372.
- C01005_O-Phospho-L-serine + C00026_2-Oxoglutarate <-> C03232_3-Phosphonooxypyruvate + C00025_L-Glutamate in the cytoplasmic. O-Phospho-L-serine + 2-Oxoglutarate <=> 3-Phosphonooxypyruvate + L-Glutamate (EC 2.6.1.52), encoded by CPAR2_104790. KEGG R04173.
- C00037_Glycine + C00007_Oxygen + C00001 -> C00014_Ammonia + C00027_Hydrogen peroxide + C00048_Glyoxylate in the cytoplasmic. Glycine + H2O + Oxygen => Glyoxylate + Ammonia + Hydrogen peroxide (EC 1.4.3.19), no gene assigned. KEGG R00366.
- C00037_Glycine + M8983_5,10-methylenetetrahydropteroyl tri-L-glutamate + C00001 <-> C00065_L-Serine + C04144_Tetrahydropteroyltri-L-glutamate in the cytoplasmic. H2O + Glycine + 5,10-methylenetetrahydropteroyl tri-L-glutamate <=> L-Serine + Tetrahydropteroyltri-L-glutamate (EC 2.1.2.1), encoded by CPAR2_600480 or CPAR2_703640. KEGG R00945.
- C00065_L-Serine + C03506_Indoleglycerol phosphate -> C00078_L-Tryptophan + C00118_D-Glyceraldehyde 3-phosphate + C00001 in the cytoplasmic. L-Serine + Indoleglycerol phosphate => L-Tryptophan + D-Glyceraldehyde 3-phosphate + H2O (EC 4.2.1.20), encoded by CPAR2_501390 or CPAR2_501440. KEGG R02722.
- C01005_O-Phospho-L-serine + C00001 -> C00065_L-Serine + C00009_Orthophosphate in the cytoplasmic. O-Phospho-L-serine + H2O => L-Serine + Orthophosphate (EC 3.1.3.3), encoded by CPAR2_212320. KEGG R00582.
- C00065_L-Serine + C00269_CDP-diacylglycerol <-> C02737_Phosphatidylserine + C00055_CMP in the cytoplasmic. CDP-diacylglycerol + L-Serine <=> CMP + Phosphatidylserine (EC 2.7.8.8), encoded by CPAR2_209060. KEGG R01800.
- C00065_L-Serine -> C00014_Ammonia + C00022_Pyruvate in the cytoplasmic. L-Serine => Pyruvate + Ammonia (EC 4.3.1.19, 4.3.1.17), encoded by CPAR2_304120 or CPAR2_400460 or CPAR2_104810 or CPAR2_213940 or CPAR2_213940. KEGG R00220.
- C02291_L-Cystathionine + C00001 -> C00097_L-Cysteine + C00014_Ammonia + C00109_2-Oxobutanoate in the cytoplasmic. L-Cystathionine + H2O => L-Cysteine + Ammonia + 2-Oxobutanoate (EC 4.4.1.1), encoded by CPAR2_702140 or CPAR2_701500. KEGG R01001.
- C00007_Oxygen + C01888_Aminoacetone + C00001 -> C00014_Ammonia + C00027_Hydrogen peroxide + C00546_Methylglyoxal in the cytoplasmic. Aminoacetone + H2O + Oxygen => Methylglyoxal + Ammonia + Hydrogen peroxide (EC 1.4.3.4, 1.4.3.21), encoded by CPAR2_104430 or CPAR2_211650. KEGG R02529.
- C00091_Succinyl-CoA + C00037_Glycine -> C00010_CoA + C00430_5-Aminolevulinate + C00011 in the cytoplasmic. Glycine + Succinyl-CoA => CO2 + CoA + 5-Aminolevulinate (EC 2.3.1.37), encoded by CPAR2_801090. KEGG R00830.
- C05519_L-Allothreonine <-> C00037_Glycine + C00084_Acetaldehyde in the cytoplasmic. L-Allothreonine <=> Glycine + Acetaldehyde, no gene assigned. KEGG R06171.
- C00188_L-Threonine -> C00014_Ammonia + C00109_2-Oxobutanoate in the cytoplasmic. L-Threonine => 2-Oxobutanoate + Ammonia (EC 4.3.1.19), encoded by CPAR2_104810 or CPAR2_213940 or CPAR2_304120. KEGG R00996.
- C00114_Choline + C00006_NADP+ <-> C00005_NADPH + C00576_Betaine aldehyde + C00080_H+ in the cytoplasmic. Choline + NADP+ <=> Betaine aldehyde + NADPH + H+ (EC 1.1.1.1), encoded by CPAR2_804750 or CPAR2_502580 or CPAR2_601950 or CPAR2_501780. KEGG R08558.
- C00263_L-Homoserine + C00006_NADP+ <-> C00005_NADPH + C00441_L-Aspartate 4-semialdehyde + C00080_H+ in the cytoplasmic. L-Homoserine + NADP+ <=> L-Aspartate 4-semialdehyde + NADPH + H+ (EC 1.1.1.3), encoded by CPAR2_106630. KEGG R01775.
- C00006_NADP+ + C05519_L-Allothreonine <-> C00005_NADPH + C03508_L-2-Amino-3-oxobutanoic acid + C00080_H+ in the cytoplasmic. L-Allothreonine + NADP+ <=> L-2-Amino-3-oxobutanoic acid + NADPH + H+ (EC 1.1.1.381), encoded by CPAR2_400990. KEGG R10851.
- C00006_NADP+ + C00258_D-Glycerate <-> C00005_NADPH + C00168_Hydroxypyruvate + C00080_H+ in the cytoplasmic. D-Glycerate + NADP+ <=> Hydroxypyruvate + NADPH + H+ (EC 1.1.1.81, 1.1.1.79), encoded by CPAR2_407610 or CPAR2_407610. KEGG R01392.
- C00005_NADPH + C00080_H+ + C03082_4-Phospho-L-aspartate -> C00441_L-Aspartate 4-semialdehyde + C00009_Orthophosphate + C00006_NADP+ in the cytoplasmic. L-Aspartate 4-semialdehyde + Orthophosphate + NADP+ => 4-Phospho-L-aspartate + NADPH + H+ (EC 1.2.1.11), encoded by CPAR2_210860. KEGG R02291.
- C03508_L-2-Amino-3-oxobutanoic acid -> C01888_Aminoacetone + C00011 in the cytoplasmic. L-2-Amino-3-oxobutanoic acid => Aminoacetone + CO2 (EC 1.1.1.381), encoded by CPAR2_400990. KEGG R03758.
- C00631_2-Phospho-D-glycerate <-> C00197_3-Phospho-D-glycerate in the cytoplasmic. 2-Phospho-D-glycerate <=> 3-Phospho-D-glycerate (EC 5.4.2.12, 5.4.2.11), encoded by CPAR2_106980 or CPAR2_211810. KEGG R01518.
- C05519_L-Allothreonine + C00006_NADP+ <-> C00005_NADPH + C03508_L-2-Amino-3-oxobutanoic acid + C00080_H+ in the mitochondria. L-Allothreonine + NADP+ <=> L-2-Amino-3-oxobutanoic acid + NADPH + H+ (EC 1.1.1.381), encoded by CPAR2_400990. KEGG R10851.
- C00114_Choline + C00006_NADP+ <-> C00005_NADPH + C00080_H+ + C00576_Betaine aldehyde in the mitochondria. Choline + NADP+ <=> Betaine aldehyde + NADPH + H+ (EC 1.1.1.1), encoded by CPAR2_804750 or CPAR2_601950 or CPAR2_502580 or CPAR2_501780. KEGG R08558.
- C02972_Dihydrolipoylprotein + C00003_NAD+ <-> C00080_H+ + C02051_Lipoylprotein + C00004_NADH in the mitochondria. Dihydrolipoylprotein + NAD+ <=> Lipoylprotein + NADH + H+ (EC 1.8.1.4), encoded by CPAR2_205940. KEGG R03815.
- C00114_Choline + C00003_NAD+ <-> C00080_H+ + C00576_Betaine aldehyde + C00004_NADH in the mitochondria. Choline + NAD+ <=> Betaine aldehyde + NADH + H+ (EC 1.1.1.1), encoded by CPAR2_501780 or CPAR2_804750 or CPAR2_601950 or CPAR2_502580. KEGG R08557.
- C03508_L-2-Amino-3-oxobutanoic acid -> C00011 + C01888_Aminoacetone in the mitochondria. L-2-Amino-3-oxobutanoic acid => Aminoacetone + CO2 (EC 1.1.1.381), encoded by CPAR2_400990. KEGG R03758.
- C00188_L-Threonine -> C00109_2-Oxobutanoate + C00014_Ammonia in the mitochondria. L-Threonine => 2-Oxobutanoate + Ammonia (EC 4.3.1.19), encoded by CPAR2_104810 or CPAR2_304120 or CPAR2_213940. KEGG R00996.
- C00263_L-Homoserine + C00002_ATP <-> C01102_O-Phospho-L-homoserine + C00008_ADP in the cytoplasmic. ATP + L-Homoserine <=> ADP + O-Phospho-L-homoserine (EC 2.7.1.39), encoded by CPAR2_303730. KEGG R01771.
- C00049_L-Aspartate + C00002_ATP <-> C00008_ADP + C03082_4-Phospho-L-aspartate in the cytoplasmic. ATP + L-Aspartate <=> ADP + 4-Phospho-L-aspartate (EC 2.7.2.4), encoded by CPAR2_500540. KEGG R00480.

Genes: CPAR2_304350, CPAR2_501390, CPAR2_501440, CPAR2_213940, CPAR2_400460, CPAR2_104810, CPAR2_304120, CPAR2_400990, CPAR2_402730, CPAR2_212320, CPAR2_106630, CPAR2_804200, CPAR2_203970, CPAR2_600400, CPAR2_106980, CPAR2_211810, CPAR2_805110, CPAR2_407610, CPAR2_104790, CPAR2_600480, CPAR2_703640, CPAR2_801090, CPAR2_210860, CPAR2_209060, CPAR2_303730, CPAR2_702140, CPAR2_701500, CPAR2_207700, CPAR2_104430, CPAR2_211650, CPAR2_804750, CPAR2_502580, CPAR2_601950, CPAR2_501780, CPAR2_205940, CPAR2_500540